filtered-Reactions.tbl (DriesClose/Validation-PaRMMoSaHN): L-serine degradation
Organism: an organism or community that the file does not name
3 reactions and 1 gene.

- L-Serine → Pyruvate + NH3 in the cytosol. L-serine ammonia-lyase (EC 4.3.1.17, 4.2.1.13), encoded by NOEMGP_01650. KEGG R00220, R00223; MetaNetX MNXR104339.
- L-Serine ⇌ H2O + Dehydroalanine in the cytosol. L-Serine hydro-lyase (deaminating) (EC 4.3.1.17, 4.2.1.13), encoded by NOEMGP_01650. KEGG R00590; MetaNetX MNXR104344.
- H2O + Dehydroalanine → Pyruvate + NH3 in the cytosol. 2-Aminoacrylate aminohydrolase (EC 4.3.1.17, 4.2.1.13), encoded by NOEMGP_01650. KEGG R08698; MetaNetX MNXR94778.